AGORA2 Aeromonas hydrophila 116: Fructose and mannose metabolism
Organism: Aeromonas hydrophila 116
10 reactions and 9 genes.

1. D-Fructose 1-Phosphate D-Glyceraldehyde-3-Phosphate-Lyase (FBA2), EC 4.1.2.13
   D-Fructose 1-phosphate <=> Dihydroxyacetone phosphate + D-Glyceraldehyde  (cytosol)
   Genes: F877_RS0106750

2. Hexokinase (D-Mannose:ATP) (HEX4), EC 2.7.1.1, 2.7.1.7
   ATP + D-Mannose => ADP + proton + D-Mannose 6-phosphate  (cytosol)

3. Mannose-6-Phosphate Isomerase (MAN6PI), EC 5.3.1.8
   D-Mannose 6-phosphate <=> D-Fructose 6-phosphate  (cytosol)
   Genes: F877_RS0113280 or F877_RS0116750

4. mannitol-1-phosphate 5-dehydrogenase (M1PD), EC 1.1.1.17
   D-Mannitol 1-phosphate + Nicotinamide adenine dinucleotide <=> D-Fructose 6-phosphate + proton + Nicotinamide adenine dinucleotide - reduced  (cytosol)
   Genes: F877_RS0109940

5. Phosphomannomutase (PMANM), EC 5.4.2.8
   D-Mannose 1-phosphate <=> D-Mannose 6-phosphate  (cytosol)
   Genes: F877_RS0113275 or F877_RS0107475

6. Hexokinase (D-Fructose:ATP) (HEX7), EC 2.7.1.1, 2.7.1.4
   ATP + D-Fructose => ADP + D-Fructose 6-phosphate + proton  (cytosol)

7. Mannose-1-Phosphate Guanylyltransferase (GDP) (MAN1PT2), EC 2.7.7.22
   GDP + proton + D-Mannose 1-phosphate => GDP-alpha-D-mannose(2-) + hydrogenphosphate  (cytosol)
   Genes: F877_RS0113280

8. GDP-D-Mannose Dehydratase (GMAND), EC 4.2.1.47
   GDP-alpha-D-mannose(2-) => GDP-4-dehydro-6-deoxy-alpha-D-mannose(2-) + Water  (cytosol)
   Genes: F877_RS22530

9. GDP-L-Fucose Synthase (GFUCS), EC 1.1.1.271
   GDP-4-dehydro-6-deoxy-alpha-D-mannose(2-) + proton + Nicotinamide adenine dinucleotide phosphate - reduced => GDP-L-fucose(2-) + Nicotinamide adenine dinucleotide phosphate  (cytosol)
   Genes: F877_RS22525

10. Alpha-galactosidase (EC 3.2.1.22) (MANA4)
   Water + mannotriose (beta-1,4) <=> D-Galactose + Melibiose  (cytosol)
   Genes: F877_RS0112065

Genes: F877_RS0106750, F877_RS22525, F877_RS22530, F877_RS0109940, F877_RS0113280, F877_RS0116750, F877_RS0112065, F877_RS0113275, F877_RS0107475